Cardiolipin Biosynthesis CL(i-15:0/i-17:0/i-18:0/25:0) (PW478134)

Organism: Homo sapiens
Category: Metabolic

Summary
Cardiolipin (CL) is an important component of the inner mitochondrial membrane where it constitutes about 20% of the total lipid composition. It is essential for the optimal function of numerous enzymes that are involved in mitochondrial energy metabolism (Wikipedia). Cardiolipin biosynthesis occurs mainly in the mitochondria, but there also exists an alternative synthesis route for CDP-diacylglycerol that takes place in the endoplasmic reticulum. This second route may supplement this pathway. All membrane-localized enzymes are coloured dark green in the image. First, dihydroxyacetone phosphate (or glycerone phosphate) from glycolysis is used by the cytosolic enzyme glycerol-3-phosphate dehydrogenase [NAD(+)] to synthesize sn-glycerol 3-phosphate. Second, the mitochondrial outer membrane enzyme glycerol-3-phosphate acyltransferase esterifies an acyl-group to the sn-1 position of sn-glycerol 3-phosphate to form 1-acyl-sn-glycerol 3-phosphate (lysophosphatidic acid or LPA). Third, the enzyme 1-acyl-sn-glycerol-3-phosphate acyltransferase converts LPA into phosphatidic acid (PA or 1,2-diacyl-sn-glycerol 3-phosphate) by esterifying an acyl-group to the sn-2 position of the glycerol backbone. PA is then transferred to the inner mitochondrial membrane to continue cardiolipin synthesis. Fourth, magnesium-dependent phosphatidate cytidylyltransferase catalyzes the conversion of PA into CDP-diacylglycerol. Fifth, CDP-diacylglycerol--glycerol-3-phosphate 3-phosphatidyltransferase synthesizes phosphatidylglycerophosphate (PGP). Sixth, phosphatidylglycerophosphatase and protein-tyrosine phosphatase dephosphorylates PGP to form phosphatidylglycerol (PG). Last, cardiolipin synthase catalyzes the synthesis of cardiolipin by transferring a phosphatidyl group from a second CDP-diacylglycerol to PG. It requires a divalent metal cation cofactor.

Reactions among these elements
1. Dihydroxyacetone phosphate + NADH => Glycerol 3-phosphate + NAD; enzyme: Glycerol-3-phosphate dehydrogenase [NAD(+)], cytoplasmic (GPD1)
2. Isopentadecanoyl-CoA + Glycerol 3-phosphate => Coenzyme A + LysoPA(i-15:0/0:0); enzyme: Glycerol-3-phosphate acyltransferase

Proteins
Glycerol-3-phosphate dehydrogenase [NAD(+)], cytoplasmic (GPD1, P21695); 1-Acyl-sn-glycerol-3-phosphate acyltransferase epsilon (AGPAT5, Q9NUQ2); Phosphatidate cytidylyltransferase 2 (CDS2, O95674); CDP-diacylglycerol--glycerol-3-phosphate 3-phosphatidyltransferase, mitochondrial (PGS1, Q32NB8); Phosphatidylglycerophosphatase and protein-tyrosine phosphatase 1 (PTPMT1, Q8WUK0); Cardiolipin synthase (CRLS1, Q9UJA2); Glycerol-3-phosphate acyltransferase

Genes in the diagram
GPAM

Metabolites
CDP-DG(i-15:0/i-17:0); Coenzyme A; Cytidine monophosphate; Cytidine triphosphate; Dihydroxyacetone phosphate; Glycerol 3-phosphate; Hydrogen Ion; Isoheptadecanoyl-CoA; Isopentadecanoyl-CoA; LysoPA(i-15:0/0:0); NAD; NADH; PA(i-15:0/i-17:0); PG(16:0/16:0); Phosphate; Pyrophosphate; Water

References
PMID 16678169, PMID 21173190, PMID 22409430, PMID 16460752